Pathway: Vancomycin resistance - Microbulbifer sp. YPW1
KEGG pathway micy01502
Organism: Microbulbifer sp. YPW1 (Prokaryotes > Bacteria > other Gammaproteobacteria > Microbulbifer)
Derived from the reference map by orthology, which does not show that the pathway is active here.
Only part of this genome's gene assignments is listed here.
Class: Human Diseases > Drug resistance: antimicrobial

Vancomycin (VCM) is a glycopeptide antibiotic agent that inhibits the synthesis of peptidolgycan in the production of bacterial cell walls. It is active in most Gram-positive bacteria and acts by binding to the D-Ala-D-Ala C-terminus of pentapeptide, thus blocking the addition of subunits to the peptidoglycan backbone. The resistance to VCM was first described among enterococci in the late 1980s in Europe. Subsequently, vancomycin-resistant enteococci (VRE) have been observed in many countries. The genes encoding resistance are carried on plasmids that can tranfer themselves from cell to cell and on tranponsons that can jump from plamids to the chromosome. Up to now, at least six resistance operon types are characterized, namely VanA, VanB, VanC, VanD, VanE and VanG. The VanA and VanB operons are detected on plasmids or in the chromosome, whereas the rest are found in the chromosome. In addition, Streptomyces, which is non-pathogenic, non-glycopeptide-producing actinomycete, also shows high-level resistance to VCM. In Streptomyces, novel genes (vanK and vanJ) are characterized with no counterparts found in the resistance clusters of pathogenic bacteria. The expression of vancomycin resistance pathway is induced by the VanS-VanR two component system, and D-Ala-D-Lac or D-Ala-D-Ser dipsipeptides are formed in place of D-Ala-D-Ala dipeptide. Thus, VCM cannot bind to pentadepsipeptide[D-Lac] or pentadepsipeptide[D-Ser]. The D-Ala-D-Lac variation shows high levels of resistance to VCM, especially in VanA type, wheras the D-Ala-D-Ser variation shows low levels of resistance. The modified pepidoglycan can interact with cross-linking enzymes (PBPs), thus cell wall is successfully formed.

Genes
* murG (HUW35_01035): UDP-N-acetylglucosamine--N-acetylmuramyl-(pentapeptide) pyrophosphoryl-undecaprenol N-acetylglucosamine transferase [K02563; EC 2.4.1.227]
